bin23.mdl (vicru93/Community-scale-metabolic-modelling-in-AD): Exchange and demand reactions
Organism: an organism or community that the file does not name
75 reactions.

Boundary reactions, extracellular space, both ways: Vitamin B12r; Thymidine; L-Serine; Ca2+; Fe-enterochlin; Enterobactin; Ethanol; Tetrathionate; Calomide; Adenosine; D-Glucose; Co2+; D-Lactate; NADP; O2; Mn2+; Cytidine; Adenine; Uridine; Xylose; K+; n-Butanol; Zn2+; Sulfate; BIOT; Thiamin; H2O; Acetate; Deoxyadenosine; fe3; Vitamin B12; Fumarate; Mg; Galactose; PPi; Deoxyuridine; L-Rhamnose; Guanosine; Methanol; Acetaldehyde; H+; Succinate; H2S2O3; Riboflavin; Cd2+; L-Lysine; Sulfite; CO2; Phosphate; Na+; Pb; L-Glutamate; Nicotinamide; Deoxycytidine; D-Ribose; Inosine; Cbl; Deoxyguanosine; Cu2+; H2S; D-Malate; CoA; Cl-; Sorbitol; Nitrate; NH3; Pyruvate; Formate; Folate; Hg2+; Citrate; Deoxyinosine.
Boundary reactions, cytosol, leaves the system: glycogen(n-1); S-Adenosyl-4-methylthio-2-oxobutanoate; Biomass.